Gut microbiome atlas model msp_0179: Fatty acid biosynthesis
Organism: Coprococcus eutactus 1 (metagenomic species pangenome msp_0179)
48 reactions.
The model file names no subsystems; reactions are grouped by the subsystem or pathway that their identifiers have in BiGG, VMH, KEGG or MetaCyc, so a group may be only a fragment of its pathway.

reaction | equation | compartment | EC | gene rule | PMID
rxn00533: Acetyl-CoA:carbon-dioxide ligase (ADP-forming) | ATP + Acetyl-CoA + H2CO3 <=> ADP + Phosphate + H+ + Malonyl-CoA | cytosol | 6.4.1.2 | - | -
rxn05465: malonyl-ACP:[acyl-carrier-protein] transferase | Malonyl-CoA + ACP <=> CoA + Malonyl-acyl-carrierprotein- | cytosol | 2.3.1.0, 2.3.1.39, 2.3.1.85, 2.3.1.86 | - | -
rxn05343: Octanoyl-[acyl-carrier protein]:malonyl-[acyl-carrier-protein] | H+ + Octanoyl-ACP + Malonyl-acyl-carrierprotein- => CO2 + 3-oxodecanoyl-acp + ACP | cytosol | 2.3.1.41, 2.3.1.85, 2.3.1.86, 2.3.1.179, 2.3.1.180 | - | -
rxn05338: (3R)-3-Hydroxydecanoyl-[acyl-carrier-protein]:NADP+ oxidoreductase | NADPH + H+ + 3-oxodecanoyl-acp => NADP + (R)-3-Hydroxydecanoyl-[acyl-carrier protein] | cytosol | 1.1.1.100, 2.3.1.85, 2.3.1.86 | - | -
rxn05333: (3R)-3-Hydroxybutanoyl-[acyl-carrier-protein] hydro-lyase | (R)-3-Hydroxydecanoyl-[acyl-carrier protein] <=> H2O + (2E)-Decenoyl-[acp] | cytosol | 2.3.1.85, 2.3.1.86, 4.2.1.58, 4.2.1.60, 4.2.1.61 | - | -
rxn05327: Decanoyl-[acyl-carrier protein]:malonyl-CoA | NADH + H+ + (2E)-Decenoyl-[acp] => NAD + Decanoyl-ACP | cytosol | 1.3.1.9, 2.3.1.86 | - | -
rxn05348: Decanoyl-[acyl-carrier protein]:malonyl-[acyl-carrier-protein] | H+ + Decanoyl-ACP + Malonyl-acyl-carrierprotein- => CO2 + 3-oxododecanoyl-acp + ACP | cytosol | 2.3.1.41, 2.3.1.85, 2.3.1.86, 2.3.1.179, 2.3.1.180 | - | -
rxn05340: (3R)-3-Hydroxydodecanoyl-[acyl-carrier-protein]:NADP+ oxidoreductase | NADPH + H+ + 3-oxododecanoyl-acp => NADP + D-3-Hydroxydodecanoyl-[acp] | cytosol | 1.1.1.100, 2.3.1.85, 2.3.1.86 | - | -
rxn05331: (3R)-3-Hydroxybutanoyl-[acyl-carrier-protein] hydro-lyase | D-3-Hydroxydodecanoyl-[acp] <=> H2O + (2E)-Dodecenoyl-[acp] | cytosol | 2.3.1.85, 2.3.1.86, 4.2.1.58, 4.2.1.60, 4.2.1.61 | - | -
rxn05324: Dodecanoyl-[acyl-carrier protein]:malonyl-CoA | NADH + H+ + (2E)-Dodecenoyl-[acp] => NAD + Dodecanoyl-ACP | cytosol | 1.3.1.9, 2.3.1.86 | - | -
rxn05345: dodecanoyl-[acyl-carrier-protein]:malonyl-[acyl-carrier-protein] | H+ + Dodecanoyl-ACP + Malonyl-acyl-carrierprotein- => CO2 + 3-oxotetradecanoyl-acp + ACP | cytosol | 2.3.1.41, 2.3.1.85, 2.3.1.86, 2.3.1.179, 2.3.1.180 | - | -
rxn05342: (3R)-3-Hydroxytetradecanoyl-[acyl-carrier-protein]:NADP+ | NADPH + H+ + 3-oxotetradecanoyl-acp => NADP + HMA | cytosol | 1.1.1.100, 2.3.1.85, 2.3.1.86 | - | -
rxn05335: (3R)-3-Hydroxypalmitoyl-[acyl-carrier-protein] hydro-lyase | HMA <=> H2O + (2E)-Tetradecenoyl-[acp] | cytosol | 2.3.1.85, 2.3.1.86, 4.2.1.61 | - | -
rxn05323: Tetradecanoyl-[acyl-carrier protein]:malonyl-CoA | NADH + H+ + (2E)-Tetradecenoyl-[acp] => NAD + Myristoyl-ACP | cytosol | 1.3.1.9, 2.3.1.86 | - | -
rxn05344: Tetradecanoyl-[acyl-carrier protein]:malonyl-[acyl-carrier-protein] | H+ + Myristoyl-ACP + Malonyl-acyl-carrierprotein- => CO2 + 3-oxohexadecanoyl-acp + ACP | cytosol | 2.3.1.41, 2.3.1.85, 2.3.1.86, 2.3.1.179, 2.3.1.180 | - | -
rxn05336: (3R)-3-Hydroxypalmitoyl-[acyl-carrier-protein]:NADP+ oxidoreductase | NADPH + H+ + 3-oxohexadecanoyl-acp => NADP + R-3-hydroxypalmitoyl-acyl-carrierprotein- | cytosol | 1.1.1.100, 2.3.1.85, 2.3.1.86 | - | -
rxn05332: (3R)-3-Hydroxypalmitoyl-[acyl-carrier-protein] hydro-lyase | R-3-hydroxypalmitoyl-acyl-carrierprotein- <=> H2O + (2E)-Hexadecenoyl-[acp] | cytosol | 2.3.1.85, 2.3.1.86, 4.2.1.61 | - | -
rxn05328: Hexadecanoyl-[acyl-carrier protein]:malonyl-CoA | NADH + H+ + (2E)-Hexadecenoyl-[acp] => NAD + hexadecanoyl-acp | cytosol | 1.3.1.9, 2.3.1.86 | - | -
rxn06033: Oleoyl-[acyl-carrier-protein] hydrolase | H2O + hexadecanoyl-acp => H+ + Palmitate + ACP | cytosol | 2.3.1.85, 3.1.2.14 | - | -
rxn00947: Palmitate:CoA ligase (AMP-forming) | ATP + CoA + H+ + Palmitate => PPi + AMP + Palmitoyl-CoA | cytosol | 6.2.1.3 | - | -
rxn05349: acetyl-CoA:[acyl-carrier-protein] S-acetyltransferase | Acetyl-CoA + ACP <=> CoA + Acetyl-ACP | cytosol | 2.3.1.179, 2.3.1.180, 2.3.1.38, 2.3.1.41, 2.3.1.85, 2.3.1.86 | - | -
rxn05347: Acyl-[acyl-carrier-protein]:malonyl-[acyl-carrier-protein] | H+ + Malonyl-acyl-carrierprotein- + Acetyl-ACP => CO2 + Acetoacetyl-ACP + ACP | cytosol | 2.3.1.41, 2.3.1.85, 2.3.1.86, 2.3.1.179, 2.3.1.180 | - | -
rxn05339: (3R)-3-Hydroxybutanoyl-[acyl-carrier protein]:NADP+ oxidoreductase | NADP + (R)-3-Hydroxybutanoyl-[acyl-carrier protein] <=> NADPH + H+ + Acetoacetyl-ACP | cytosol | 1.1.1.100, 2.3.1.85, 2.3.1.86 | - | -
rxn05354: Hexadecanoyl-[acyl-carrier protein:malonyl-CoA | NADPH + H+ + (2E)-Hexadecenoyl-[acp] => NADP + hexadecanoyl-acp | cytosol | 1.3.1.10, 2.3.1.85 | - | -
rxn08434: fatty-acyl-ACP hydrolase | H2O + Myristoyl-ACP => H+ + Myristic acid + ACP | cytosol | 3.1.2.14 | - | -
rxn05351: Tetradecanoyl-[acyl-carrier protein]:malonyl-CoA | NADPH + H+ + (2E)-Tetradecenoyl-[acp] => NADP + Myristoyl-ACP | cytosol | 1.3.1.10, 2.3.1.85 | - | -
rxn06556: Dodecanoyl-[acyl-carrier-protein] hydrolase | H2O + Dodecanoyl-ACP => H+ + ddca + ACP | cytosol | 3.1.2.21, 3.1.2.14 | - | -
rxn05355: Dodecanoyl-[acyl-carrier protein]: malonyl-CoA | NADPH + H+ + (2E)-Dodecenoyl-[acp] => NADP + Dodecanoyl-ACP | cytosol | 1.3.1.10, 2.3.1.85 | - | -
rxn08433: fatty-acyl-ACP hydrolase | H2O + Decanoyl-ACP => H+ + Decanoate + ACP | cytosol | 3.1.2.14, 3.1.2.- | - | -
rxn05356: Decanoyl-[acyl-carrier protein]:malonyl-CoA | NADPH + H+ + (2E)-Decenoyl-[acp] => NADP + Decanoyl-ACP | cytosol | 1.3.1.10, 2.3.1.85 | - | -
rxn05346: butyryl-[acyl-carrier protein]:malonyl-[acyl-carrier-protein] | H+ + Butyryl-ACP + Malonyl-acyl-carrierprotein- => CO2 + 3-Oxohexanoyl-[acp] + ACP | cytosol | 2.3.1.41, 2.3.1.85, 2.3.1.86, 2.3.1.179, 2.3.1.180 | - | -
rxn05337: (3R)-3-Hydroxyhexanoyl-[acyl-carrier-protein]:NADP+ oxidoreductase | NADPH + H+ + 3-Oxohexanoyl-[acp] => NADP + D-3-Hydroxyhexanoyl-[acp] | cytosol | 1.1.1.100, 2.3.1.85, 2.3.1.86 | - | -
rxn05330: (3R)-3-Hydroxybutanoyl-[acyl-carrier-protein] hydro-lyase | D-3-Hydroxyhexanoyl-[acp] <=> H2O + (2E)-Hexenoyl-[acp] | cytosol | 2.3.1.85, 2.3.1.86, 4.2.1.58 | - | -
rxn05326: Hexanoyl-[acyl-carrier protein]:malonyl-CoA | NADH + H+ + (2E)-Hexenoyl-[acp] => NAD + Hexanoyl-ACP | cytosol | 1.3.1.9, 2.3.1.86 | - | -
rxn05350: hexanoyl-[acyl-carrier protein]:malonyl-[acyl-carrier-protein] | H+ + Hexanoyl-ACP + Malonyl-acyl-carrierprotein- => CO2 + 3-oxooctanoyl-acp + ACP | cytosol | 2.3.1.41, 2.3.1.85, 2.3.1.86, 2.3.1.179, 2.3.1.180 | - | -
rxn05341: (3R)-3-Hydroxyoctanoyl-[acyl-carrier-protein]:NADP+ oxidoreductase | NADPH + H+ + 3-oxooctanoyl-acp => NADP + (R)-3-Hydroxyoctanoyl-[acyl-carrier protein] | cytosol | 1.1.1.100, 2.3.1.85, 2.3.1.86 | - | -
rxn05334: (3R)-3-Hydroxybutanoyl-[acyl-carrier-protein] hydro-lyase | (R)-3-Hydroxyoctanoyl-[acyl-carrier protein] <=> H2O + (2E)-Octenoyl-[acp] | cytosol | 2.3.1.85, 2.3.1.86, 4.2.1.58, 4.2.1.59, 4.2.1.61 | - | -
rxn05325: Octanoyl-[acyl-carrier protein]:malonyl-CoA | NADH + H+ + (2E)-Octenoyl-[acp] => NAD + Octanoyl-ACP | cytosol | 1.3.1.9, 2.3.1.86 | - | -
rxn08438: fatty-acyl-ACP hydrolase | H2O + Octanoyl-ACP => H+ + octanoate + ACP | cytosol | 3.1.2.14, 3.1.2.- | - | -
rxn05352: Octanoyl-[acyl-carrier protein]:malonyl-CoA | NADPH + H+ + (2E)-Octenoyl-[acp] => NADP + Octanoyl-ACP | cytosol | 1.3.1.10, 2.3.1.85 | - | -
rxn05357: Hexanoyl-[acyl-carrier protein]:oxoacyl- and enoyl-reducing and | NADPH + H+ + (2E)-Hexenoyl-[acp] => NADP + Hexanoyl-ACP | cytosol | 1.3.1.10, 2.3.1.85 | - | -
rxn05329: (3R)-3-Hydroxybutanoyl-[acyl-carrier-protein] hydro-lyase | (R)-3-Hydroxybutanoyl-[acyl-carrier protein] <=> H2O + But-2-enoyl-[acyl-carrier protein] | cytosol | 4.2.1.58 | - | -
rxn05322: Butyryl-[acyl-carrier protein]:malonyl-CoA | NADH + H+ + But-2-enoyl-[acyl-carrier protein] => NAD + Butyryl-ACP | cytosol | 1.3.1.9, 2.3.1.86 | - | -
rxn05353: Butyryl-[acyl-carrier protein]:malonyl-CoA | NADPH + H+ + But-2-enoyl-[acyl-carrier protein] => NADP + Butyryl-ACP | cytosol | 1.3.1.10 | - | -
rxn06251: Oleoyl-[acyl-carrier-protein] hydrolase | H2O + Octadecenoyl-ACP => H+ + Oleate + ACP | cytosol | 3.1.2.14 | - | -
rxn07577: 3oxoacyl-acp reductase (c18:0) | NADPH + H+ + 3-Oxostearoyl-[acp] => NADP + 3-Hydroxystearoyl-[acp] | cytosol | 1.1.1.100 | - | -
rxn07579 | NADH + H+ + (2E)-Octadecenoyl-[acp] => NAD + Stearoyl-[acyl-carrier protein] | cytosol | 1.3.1.- | - | -
rxn09456: fatty-acyl-ACP hydrolase | H2O + Octadecanoyl-ACP => H+ + ocdca + ACP | cytosol | 3.1.2.14 | - | -